One subsystem of Enterobacter_aerogenes (ChildrenGutMicrobialGEMs), a genome-scale metabolic model of Klebsiella aerogenes: 31 reactions and 16 genes.

reaction | equation | compartment | EC | gene rule | PMID
(3R)-3-Hydroxybutanoyl-[acyl-carrier-protein] hydro-lyase | D-3-Hydroxyhexanoyl-[acp] <=> H2O + (2E)-Hexenoyl-[acp] | cytosol | 2.3.1.85 | kb|g.55.peg.2570 | -
Hexanoyl-[acyl-carrier protein]:malonyl-CoA | H+ + NADH + (2E)-Hexenoyl-[acp] => NAD + Hexanoyl-ACP | cytosol | 1.3.1.9 | kb|g.55.peg.3724 | -
hexanoyl-[acyl-carrier protein]:malonyl-[acyl-carrier-protein] | H+ + Malonyl-acyl-carrierprotein- + Hexanoyl-ACP => CO2 + ACP + 3-oxooctanoyl-acp | cytosol | 2.3.1.179 | ((kb|g.55.peg.2762) and (kb|g.55.peg.2840)) or ((kb|g.55.peg.4771)) | -
(3R)-3-Hydroxyoctanoyl-[acyl-carrier-protein]:NADP+ oxidoreductase | NADP + (R)-3-Hydroxyoctanoyl-[acyl-carrier protein] <=> H+ + NADPH + 3-oxooctanoyl-acp | cytosol | 1.1.1.100 | kb|g.55.peg.2544 or kb|g.55.peg.4007 or kb|g.55.peg.1381 or kb|g.55.peg.1477 or kb|g.55.peg.2798 or kb|g.55.peg.3874 or kb|g.55.peg.3634 | -
malonyl-ACP:[acyl-carrier-protein] transferase | ACP + Malonyl-CoA <=> CoA + Malonyl-acyl-carrierprotein- | cytosol | 2.3.1.0 | kb|g.55.peg.2893 or kb|g.55.peg.2927 or kb|g.55.peg.1718 | -
butyryl-[acyl-carrier protein]:malonyl-[acyl-carrier-protein] | H+ + Malonyl-acyl-carrierprotein- + Butyryl-ACP => CO2 + ACP + 3-Oxohexanoyl-[acp] | cytosol | 2.3.1.179 | ((kb|g.55.peg.2762) and (kb|g.55.peg.2840)) or ((kb|g.55.peg.4771)) | -
(3R)-3-Hydroxyhexanoyl-[acyl-carrier-protein]:NADP+ oxidoreductase | NADP + D-3-Hydroxyhexanoyl-[acp] <=> H+ + NADPH + 3-Oxohexanoyl-[acp] | cytosol | 1.1.1.100 | kb|g.55.peg.2544 or kb|g.55.peg.4007 or kb|g.55.peg.1381 or kb|g.55.peg.1477 or kb|g.55.peg.2798 or kb|g.55.peg.3874 or kb|g.55.peg.3634 | -
acetyl-CoA:[acyl-carrier-protein] S-acetyltransferase | Acetyl-CoA + ACP <=> CoA + Acetyl-ACP | cytosol | 2.3.1.179 | (kb|g.55.peg.2762) and (kb|g.55.peg.2840) | -
Acyl-[acyl-carrier-protein]:malonyl-[acyl-carrier-protein] | H+ + Malonyl-acyl-carrierprotein- + Acetyl-ACP => CO2 + ACP + Acetoacetyl-ACP | cytosol | 2.3.1.179 | ((kb|g.55.peg.2762) and (kb|g.55.peg.2840)) or ((kb|g.55.peg.4771)) | -
(3R)-3-Hydroxybutanoyl-[acyl-carrier protein]:NADP+ oxidoreductase | NADP + (R)-3-Hydroxybutanoyl-[acyl-carrier protein] <=> H+ + NADPH + Acetoacetyl-ACP | cytosol | 1.1.1.100 | kb|g.55.peg.2544 or kb|g.55.peg.4007 or kb|g.55.peg.1381 or kb|g.55.peg.1477 or kb|g.55.peg.2798 or kb|g.55.peg.3874 or kb|g.55.peg.3634 | -
dodecanoyl-[acyl-carrier-protein]:malonyl-[acyl-carrier-protein] | H+ + Malonyl-acyl-carrierprotein- + Dodecanoyl-ACP => CO2 + ACP + 3-oxotetradecanoyl-acp | cytosol | 2.3.1.179 | ((kb|g.55.peg.2762) and (kb|g.55.peg.2840)) or ((kb|g.55.peg.4771)) | -
(3R)-3-Hydroxytetradecanoyl-[acyl-carrier-protein]:NADP+ | HMA + NADP <=> H+ + NADPH + 3-oxotetradecanoyl-acp | cytosol | 1.1.1.100 | kb|g.55.peg.2544 or kb|g.55.peg.4007 or kb|g.55.peg.1381 or kb|g.55.peg.1477 or kb|g.55.peg.2798 or kb|g.55.peg.3874 or kb|g.55.peg.3634 | -
Decanoyl-[acyl-carrier protein]:malonyl-[acyl-carrier-protein] | H+ + Malonyl-acyl-carrierprotein- + Decanoyl-ACP => CO2 + ACP + 3-oxododecanoyl-acp | cytosol | 2.3.1.179 | ((kb|g.55.peg.2762) and (kb|g.55.peg.2840)) or ((kb|g.55.peg.4771)) | -
(3R)-3-Hydroxydodecanoyl-[acyl-carrier-protein]:NADP+ oxidoreductase | NADP + D-3-Hydroxydodecanoyl-[acp] <=> H+ + NADPH + 3-oxododecanoyl-acp | cytosol | 1.1.1.100 | kb|g.55.peg.2544 or kb|g.55.peg.4007 or kb|g.55.peg.1381 or kb|g.55.peg.1477 or kb|g.55.peg.2798 or kb|g.55.peg.3874 or kb|g.55.peg.3634 | -
Tetradecanoyl-[acyl-carrier protein]:malonyl-[acyl-carrier-protein] | H+ + Malonyl-acyl-carrierprotein- + Myristoyl-ACP => CO2 + ACP + 3-oxohexadecanoyl-acp | cytosol | 2.3.1.179 | ((kb|g.55.peg.2762) and (kb|g.55.peg.2840)) or ((kb|g.55.peg.4771)) | -
(3R)-3-Hydroxypalmitoyl-[acyl-carrier-protein]:NADP+ oxidoreductase | NADP + R-3-hydroxypalmitoyl-acyl-carrierprotein- <=> H+ + NADPH + 3-oxohexadecanoyl-acp | cytosol | 1.1.1.100 | kb|g.55.peg.2544 or kb|g.55.peg.4007 or kb|g.55.peg.1381 or kb|g.55.peg.1477 or kb|g.55.peg.2798 or kb|g.55.peg.3874 or kb|g.55.peg.3634 | -
Octanoyl-[acyl-carrier protein]:malonyl-[acyl-carrier-protein] | H+ + Malonyl-acyl-carrierprotein- + Octanoyl-ACP => CO2 + ACP + 3-oxodecanoyl-acp | cytosol | 2.3.1.179 | ((kb|g.55.peg.2762) and (kb|g.55.peg.2840)) or ((kb|g.55.peg.4771)) | -
(3R)-3-Hydroxydecanoyl-[acyl-carrier-protein]:NADP+ oxidoreductase | NADP + (R)-3-Hydroxydecanoyl-[acyl-carrier protein] <=> H+ + NADPH + 3-oxodecanoyl-acp | cytosol | 1.1.1.100 | kb|g.55.peg.2544 or kb|g.55.peg.4007 or kb|g.55.peg.1381 or kb|g.55.peg.1477 or kb|g.55.peg.2798 or kb|g.55.peg.3874 or kb|g.55.peg.3634 | -
(3R)-3-Hydroxypalmitoyl-[acyl-carrier-protein] hydro-lyase | HMA <=> H2O + (2E)-Tetradecenoyl-[acp] | cytosol | 2.3.1.85 | kb|g.55.peg.2570 | -
Tetradecanoyl-[acyl-carrier protein]:malonyl-CoA | H+ + NADH + (2E)-Tetradecenoyl-[acp] => NAD + Myristoyl-ACP | cytosol | 1.3.1.9 | kb|g.55.peg.3724 | -
(3R)-3-Hydroxybutanoyl-[acyl-carrier-protein] hydro-lyase | (R)-3-Hydroxyoctanoyl-[acyl-carrier protein] <=> H2O + (2E)-Octenoyl-[acp] | cytosol | 2.3.1.85 | kb|g.55.peg.2570 | -
Octanoyl-[acyl-carrier protein]:malonyl-CoA | H+ + NADH + (2E)-Octenoyl-[acp] => NAD + Octanoyl-ACP | cytosol | 1.3.1.9 | kb|g.55.peg.3724 | -
(3R)-3-Hydroxybutanoyl-[acyl-carrier-protein] hydro-lyase | (R)-3-Hydroxybutanoyl-[acyl-carrier protein] <=> H2O + But-2-enoyl-[acyl-carrier protein] | cytosol | 4.2.1.58 | kb|g.55.peg.2570 | -
Butyryl-[acyl-carrier protein]:malonyl-CoA | H+ + NADH + But-2-enoyl-[acyl-carrier protein] => NAD + Butyryl-ACP | cytosol | 1.3.1.9 | kb|g.55.peg.3724 | -
(3R)-3-Hydroxybutanoyl-[acyl-carrier-protein] hydro-lyase | (R)-3-Hydroxydecanoyl-[acyl-carrier protein] <=> H2O + (2E)-Decenoyl-[acp] | cytosol | 2.3.1.85 | kb|g.55.peg.2570 | -
Decanoyl-[acyl-carrier protein]:malonyl-CoA | H+ + NADH + (2E)-Decenoyl-[acp] => NAD + Decanoyl-ACP | cytosol | 1.3.1.9 | kb|g.55.peg.3724 | -
Palmitate:CoA ligase (AMP-forming) | H+ + ATP + CoA + Palmitate => PPi + AMP + Palmitoyl-CoA | cytosol | 6.2.1.3 | kb|g.55.peg.3558 | -
(3R)-3-Hydroxypalmitoyl-[acyl-carrier-protein] hydro-lyase | R-3-hydroxypalmitoyl-acyl-carrierprotein- <=> H2O + (2E)-Hexadecenoyl-[acp] | cytosol | 2.3.1.85 | kb|g.55.peg.2570 | -
Hexadecanoyl-[acyl-carrier protein]:malonyl-CoA | H+ + NADH + (2E)-Hexadecenoyl-[acp] => NAD + hexadecanoyl-acp | cytosol | 1.3.1.9 | kb|g.55.peg.3724 | -
(3R)-3-Hydroxybutanoyl-[acyl-carrier-protein] hydro-lyase | D-3-Hydroxydodecanoyl-[acp] <=> H2O + (2E)-Dodecenoyl-[acp] | cytosol | 2.3.1.85 | kb|g.55.peg.2570 | -
Dodecanoyl-[acyl-carrier protein]:malonyl-CoA | H+ + NADH + (2E)-Dodecenoyl-[acp] => NAD + Dodecanoyl-ACP | cytosol | 1.3.1.9 | kb|g.55.peg.3724 | -

Genes: kb|g.55.peg.2570, kb|g.55.peg.3724, kb|g.55.peg.2544, kb|g.55.peg.4007, kb|g.55.peg.1381, kb|g.55.peg.1477, kb|g.55.peg.2798, kb|g.55.peg.3874, kb|g.55.peg.3634, kb|g.55.peg.2762, kb|g.55.peg.2840, kb|g.55.peg.4771, kb|g.55.peg.2893, kb|g.55.peg.2927, kb|g.55.peg.1718, kb|g.55.peg.3558

Subsystem: Fatty acid biosynthesis